One subsystem of Path2Models BMID000000141037, a genome-scale metabolic model of Acidothermus cellulolyticus (strain ATCC 43068 / 11B): 16 reactions and 15 genes.
The model assigns no subsystems; reactions are grouped by the KEGG pathway of their KEGG reaction, so a group may be only a fragment of its pathway. Arrows are two-way because the pipeline did not curate directions.

reaction | equation | compartment | EC | gene rule | PMID
ATP:alpha-D-glucose 6-phosphotransferase | H(+) + alpha-D-glucose 6-phosphate(2-) + ADP ⇌ ATP + alpha-D-glucose | intracellular | 2.7.1.1, 2.7.1.2 | Acel_0573 or Acel_0979 | -
alpha-D-Glucose 6-phosphate phosphohydrolase | H2O + alpha-D-glucose 6-phosphate(2-) ⇌ phosphate + alpha-D-glucose | intracellular | 3.1.3.9 | Acel_0573 or Acel_0979 | -
UTP:alpha-D-glucose-1-phosphate uridylyltransferase | H(+) + diphosphate(3-) + UDP-D-glucose(2-) ⇌ H(+) + UTP (3-) + alpha-D-glucose 1-phosphate(2-) | intracellular | 2.7.7.9 | Acel_0166 or MetaCyc_GIXW_173_MONOMER | -
UDP-glucose:alpha-D-galactose-1-phosphate uridylyltransferase | alpha-D-galactose 1-phosphate(2-) + UDP-D-glucose(2-) ⇌ alpha-D-glucose 1-phosphate(2-) + UDP-alpha-D-galactose | intracellular | 2.7.7.12 | Acel_1675 or MetaCyc_GIXW_1714_MONOMER | -
alpha-D-Glucose 1-phosphate 1,6-phosphomutase | alpha-D-glucose 6-phosphate(2-) ⇌ alpha-D-glucose 1-phosphate(2-) | intracellular | 5.4.2.10, 5.4.2.2, 5.4.2.5, 5.4.2.6, 5.4.2.8 | MetaCyc_GIXW_477_MONOMER | -
UDP-glucose 4-epimerase | UDP-D-glucose(2-) ⇌ UDP-alpha-D-galactose | intracellular | 5.1.3.2 | Acel_0471 or Acel_1676 or MetaCyc_GIXW_1715_MONOMER | -
UTP:alpha-D-galactose-1-phosphate uridylyltransferase | H(+) + diphosphate(3-) + UDP-alpha-D-galactose ⇌ H(+) + UTP (3-) + alpha-D-galactose 1-phosphate(2-) | intracellular | 2.7.7.10 | Acel_1675 | -
ATP:D-galactose 1-phosphotransferase | H(+) + alpha-D-galactose 1-phosphate(2-) + ADP ⇌ ATP + D-galactopyranose | intracellular | 2.7.1.6 | Acel_1677 | -
UTP:D-Tagatose 6-phosphate 1-phosphotransferase | 2 H(+) + D-tagatose 1,6-bisphosphate + UDP ⇌ UTP (3-) + D-tagatofuranose 6-phosphate(2-) | intracellular | 2.7.1.11 | Acel_0983 | -
ATP:D-tagatose-6-phosphate 1-phosphotransferase | H(+) + D-tagatose 1,6-bisphosphate + ADP ⇌ ATP + D-tagatofuranose 6-phosphate(2-) | intracellular | 2.7.1.11, 2.7.1.144, 2.7.1.145, 2.7.1.56 | Acel_0983 | -
CTP:D-Tagatose 6-phosphate 1-phosphotransferase | 2 H(+) + D-tagatose 1,6-bisphosphate + CDP ⇌ CTP(3-) + D-tagatofuranose 6-phosphate(2-) | intracellular | 2.7.1.11 | Acel_0983 | -
ITP:D-Tagatose 6-phosphate 1-phosphotransferase | 2 H(+) + D-tagatose 1,6-bisphosphate + IDP ⇌ ITP(3-) + D-tagatofuranose 6-phosphate(2-) | intracellular | 2.7.1.11 | Acel_0983 | -
UDP-D-galactopyranose furanomutase | UDP-alpha-D-galactose ⇌ UDP-alpha-D-galactofuranose | intracellular | 5.4.99.9 | MetaCyc_GIXW_1415_MONOMER | -
Stachyose fructohydrolase | stachyose + H2O ⇌ beta-D-fructofuranose + manninotriose | intracellular | 3.2.1.26 | Acel_1363 | -
Raffinose fructohydrolase | H2O + raffinose ⇌ melibiose + beta-D-fructofuranose | intracellular | 3.2.1.26 | Acel_1363 | -
N-acetyl-D-galactosamine 6-phosphate amidohydrolase | H2O + N-acetyl-D-galactosamine 6-phosphate ⇌ acetate + D-galactosamine 6-phosphate | intracellular | 3.5.1.25 | MetaCyc_GIXW_570_MONOMER | -

Subsystem: Galactose metabolism